One subsystem of AGORA 1.03 Atopobium parvulum DSM 20469, a genome-scale metabolic model of Atopobium parvulum DSM 20469: 5 reactions and 4 genes.

1. Ferroxidase, EC 1.16.3.1
   4 Fe2+ + 4 H+ + O2 -> 4 Fe3+ + 2 H2O  (cytosol)
   Genes: g.1956.peg.1160

2. flavin reductase (NAD), EC 1.5.1.36, 1.5.1.41
   H+ + NADH + Riboflavin -> NAD+ + Reduced riboflavin  (cytosol)
   Genes: g.1956.peg.41

3. GTP diphosphokinase, EC 2.7.6.5
   ATP + GTP -> AMP + Guanosine 3-diphosphate 5-triphosphate + H+  (cytosol)
   Genes: g.1956.peg.449

4. Riboflavin Kinase, EC 2.7.1.26
   ATP + Riboflavin -> ADP + FMN + H+  (cytosol)
   Genes: 521095.5.peg.1360

5. FMN Adenylyltransferase, EC 2.7.7.2
   ATP + FMN + H+ -> FAD + Diphosphate  (cytosol)
   Genes: 521095.5.peg.1360

Subsystem: Vitamin B2 metabolism